Genome-scale model of Yarrowia lipolytica W29 (yhong075-sketch/iyali26_gem): genome-scale metabolic model of Yarrowia lipolytica
File E5_coq9_resp_pkg_r132_selection_gpr_fix_v2_20261019.xml in the GitHub repository yhong075-sketch/iyali26_gem.

The model has 2306 reactions, 1875 metabolites and 1051 genes. Metabolites by compartment: cytoplasm 727, mitochondria 286, extracellular 191, peroxisome 128, endoplasmic reticulum 103, endosomal membrane 103, lipid particle 79, Golgi apparatus 64, endosome 49, nucleus 47, mitochondrial membrane 38, vacuole 27, vacuolar membrane 17, Golgi membrane 16.

Subsystems (reactions, genes):
- Exchange: 180, 1
- Transport, extracellular: 160, 157
- Transport, mitochondrion: 116, 27
- Reactions with no subsystem: 114, 54
- Sphingolipid metabolism: 105, 16
- Fatty acid degradation: 95, 20
- Purine metabolism: 86, 58
- Inositol phosphate metabolism: 68, 33
- Pyrimidine metabolism: 64, 29
- Transport, ER membrane: 55, 0
- Transport, peroxisome: 49, 5
- Transport, ER: 48, 0
- Glycerophospholipid metabolism: 45, 30
- Steroid biosynthesis: 41, 21
- Transport, ER to Golgi: 40, 0
- Terpenoid backbone biosynthesis: 34, 9
- Fatty acid elongation: 34, 6
- Fatty acid metabolism: 32, 13
- Glycine, serine and threonine metabolism: 32, 26
- Transport, nucleus: 32, 1
- Arginine and proline metabolism: 31, 35
- Transport, vacuole: 29, 17
- Cysteine and methionine metabolism: 28, 29
- Glycerolipid metabolism: 28, 37
- Transport, lipid particle: 28, 0
- Phenylalanine, tyrosine and tryptophan biosynthesis: 26, 19
- Glycolysis/Gluconeogenesis: 26, 29
- Aminoacyl-tRNA biosynthesis: 26, 27
- Valine, leucine and isoleucine biosynthesis: 24, 13
- Transport, envelope: 24, 1
- Transport, ER membrane to lipid particle: 24, 0
- Nicotinate and nicotinamide metabolism: 19, 16
- Valine, leucine and isoleucine degradation: 19, 16
- Fatty acid biosynthesis: 17, 9
- Citrate cycle (TCA cycle): 17, 23
- Model specific: 16, 0
- Fatty Acid Biosynthesis: 16, 6
- Starch and sucrose metabolism: 15, 25
- Tryptophan metabolism: 15, 14
- Pyruvate metabolism: 14, 20
- Alanine, aspartate and glutamate metabolism: 14, 12
- One carbon pool by folate: 14, 10
- Pentose and glucuronate interconversions: 14, 16
- Glyoxylate and dicarboxylate metabolism: 14, 18
- Amino sugar and nucleotide sugar metabolism: 14, 20
- Folate biosynthesis: 13, 9
- Porphyrin and chlorophyll metabolism: 13, 14
- Pentose phosphate pathway: 13, 13
- Pantothenate and CoA biosynthesis: 12, 10
- Fructose and mannose metabolism: 12, 11
- Alkane metabolism: 12, 17
- Riboflavin metabolism: 11, 15
- Propanoate metabolism: 11, 10
- N-Glycan biosynthesis: 11, 20
- Glutathione metabolism: 11, 11
- Transport, ER membrane to cell envelope: 11, 0
- Histidine metabolism: 10, 8
- Oxidative phosphorylation: 10, 67
- Lysine biosynthesis: 9, 10
- Ubiquinone and other terpenoid-quinone biosynthesis: 9, 8
- Thiamine metabolism: 9, 10
- Transport, mitochondrial membrane: 9, 0
- Vitamin B6 metabolism: 8, 6
- Transport, Golgi membrane: 8, 1
- Sulfur metabolism: 7, 8
- Glycosylphosphatidylinositol (GPI)-anchor biosynthesis: 7, 9
- beta-Alanine metabolism: 7, 11
- Transport, vacuolar membrane: 7, 0
- Transport, ER membrane to vacuolar membrane: 7, 0
- Tyrosine metabolism: 7, 10
- Arachidonic acid metabolism: 6, 1
- Transport, mitochondrion to mitochondrial membrane: 6, 0
- Butanoate metabolism: 5, 3
- Galactose metabolism: 5, 4
- Synthesis and degradation of ketone bodies: 5, 3
- Phenylalanine metabolism: 5, 10
- Transport, Golgi: 5, 0
- Transport, ER membrane to Golgi membrane: 5, 0
- Amino acid metabolism: 5, 0
- Biotin metabolism: 4, 4
- Transport, golgi: 4, 3
- Nitrogen metabolism: 4, 1
- Transport, ER to ER membrane: 4, 0
- Transport, ER membrane to mitochondrial membrane: 4, 0
- Methane metabolism: 3, 14
- Thioredoxin: 3, 5
- Exchange and demand reactions: 3, 0
- Lysine degradation: 3, 3
- Transport,: 3, 0
- Dicarboxylic acid biosynthesis (C10DCA): 3, 7
- Dicarboxylic acid biosynthesis (C12DCA): 3, 8
- Dicarboxylic acid biosynthesis (C16DCA): 3, 7
- ATPase: 2, 14
- Fatty acid desaturation: 2, 1
- Transport, vacuolar: 2, 3
- Transport, Extracellular: 2, 1
- Other Amino Acid Metabolism: 2, 2
- Tyrosine Tryptophan and Phenylalanine Metabolism: 2, 1
- Transport, Peroxisomal: 2, 0
- Transport: 2, 0
- Maintenance: 1, 1
- Diphtamide biosynthesis: 1, 1
- C5-branched dibasic acid metabolism: 1, 2
- Cysteine and methionine metabolism, one carbon pool by folate: 1, 1
- Carbon metabolism: 1, 1
- Taurine and hypotaurine metabolism: 1, 1
- Polyprenyl biosynthesis: 1, 1
- Transport, ER membrane to nucleus: 1, 0
- Carbohydrate metabolism: 1, 0
- Transport, Endoplasmic reticulum: 1, 0
- Nitrogen Metabolism: 1, 2
- Pyruvate Metabolism: 1, 1
- D-Limonene synthase: 1, 0

Biomass reaction yeast 5 biomass pseudoreaction: 0.00180976 H2O + 8.179e-06 L-glutamate + 1.52593e-06 L-methionine + 1.55645e-06 AMP + 1.09562e-07 dAMP + 1.55645e-06 GMP + 1.52593e-06 CMP + 1.08952e-05 L-alanine + 8.179e-06 L-glutamine + 0.00180976 ATP + 2.04475e-06 UMP + 5.24921e-06 L-aspartate + 9.91857e-06 L-glycine + 7.14137e-07 trehalose + 4.15054e-06 L-arginine + 5.24921e-06 L-asparagine + 7.75174e-06 L-serine + 1.30925e-06 L-cysteine + 7.41604e-08 dCMP + 7.41604e-08 dGMP + 1.09562e-07 dTMP + 1.58392e-05 glycogen + 2.2889e-06 L-histidine + 5.24921e-06 L-isoleucine + 3.93691e-06 L-proline + 6.01218e-06 L-threonine + 8.54523e-07 L-tryptophan + 7.62967e-06 L-leucine + 7.29396e-06 L-lysine + 3.47913e-06 L-phenylalanine + 2.74668e-08 riboflavin + 6.10373e-07 sulphate + 2.94505e-06 L-tyrosine + 7.8433e-06 L-valine + 3.47913e-05 (1-3)-beta-D-glucan + 2.50558e-05 mannan + 3.05187e-05 lipid => 0.00179145 H+_p+1 + 0.00180976 phosphate + 0.00180976 ADP + 3.05187e-05 biomass

Biomass reaction yeast 6 biomass pseudoreaction: 1.1348 (1-6)-beta-D-glucan [endosome] + 59.276 H2O [cytoplasm] + 0.046 AMP [cytoplasm] + 0.0036 dAMP [cytoplasm] + 0.046 GMP [cytoplasm] + 0.0447 CMP [cytoplasm] + 59.276 ATP [cytoplasm] + 0.0599 UMP [cytoplasm] + 0.4588 Ala-tRNA(Ala) [cytoplasm] + 0.0234 trehalose [cytoplasm] + 0.1607 Arg-tRNA(Arg) [cytoplasm] + 0.1017 Asn-tRNA(Asn) [cytoplasm] + 0.2975 Asp-tRNA(Asp) [cytoplasm] + 0.0066 Cys-tRNA(Cys) [cytoplasm] + 0.0024 dCMP [cytoplasm] + 0.0024 dGMP [cytoplasm] + 0.0036 dTMP [cytoplasm] + 0.5185 glycogen [cytoplasm] + 0.1054 Gln-tRNA(Gln) [cytoplasm] + 0.3018 Glu-tRNA(Glu) [cytoplasm] + 0.2904 Gly-tRNA(Gly) [cytoplasm] + 0.0663 His-tRNA(His) [cytoplasm] + 0.1927 Ile-tRNA(Ile) [cytoplasm] + 0.2964 Leu-tRNA(Leu) [cytoplasm] + 0.2862 Lys-tRNA(Lys) [cytoplasm] + 0.0507 Met-tRNA(Met) [cytoplasm] + 0.1339 Phe-tRNA(Phe) [cytoplasm] + 0.1647 Pro-tRNA(Pro) [cytoplasm] + 0.00099 riboflavin [cytoplasm] + 0.1854 Ser-tRNA(Ser) [cytoplasm] + 0.02 sulphate [cytoplasm] + 0.1914 Thr-tRNA(Thr) [cytoplasm] + 0.0284 Trp-tRNA(Trp) [cytoplasm] + 0.102 Tyr-tRNA(Tyr) [cytoplasm] + 0.2646 Val-tRNA(Val) [cytoplasm] + 1.1348 (1-3)-beta-D-glucan [cytoplasm] + 0.8079 mannan [cytoplasm] + lipid [cytoplasm] => 59.305 H+_p+1 [cytoplasm] + 58.7 phosphate [cytoplasm] + 59.276 ADP [cytoplasm] + 0.4588 tRNA(Ala) [cytoplasm] + 0.1607 tRNA(Arg) [cytoplasm] + 0.1017 tRNA(Asn) [cytoplasm] + 0.2975 tRNA(Asp) [cytoplasm] + 0.0066 tRNA(Cys) [cytoplasm] + 0.1054 tRNA(Gln) [cytoplasm] + 0.3018 tRNA(Glu) [cytoplasm] + 0.2904 tRNA(Gly) [cytoplasm] + 0.0663 tRNA(His) [cytoplasm] + 0.1927 tRNA(Ile) [cytoplasm] + 0.2964 tRNA(Leu) [cytoplasm] + 0.2862 tRNA(Lys) [cytoplasm] + 0.0507 tRNA(Met) [cytoplasm] + 0.1339 tRNA(Phe) [cytoplasm] + 0.1647 tRNA(Pro) [cytoplasm] + 0.1854 tRNA(Ser) [cytoplasm] + 0.1914 tRNA(Thr) [cytoplasm] + 0.0284 tRNA(Trp) [cytoplasm] + 0.102 tRNA(Tyr) [cytoplasm] + 0.2646 tRNA(Val) [cytoplasm] + biomass [cytoplasm]